output_orthofinder_from_IAI1 (PaulineGHG/aucomana): flavin biosynthesis III (fungi)
Organism: an organism or community that the file does not name
6 reactions and 6 genes.

reaction | equation | compartment | EC | gene rule | PMID
DIOHBUTANONEPSYN-RXN: 3,4-dihydroxy-2-butanone-4-phosphate synthase | D-ribulose 5-phosphate → H+ + formate + 1-deoxy-L-glycero-tetrulose 4-phosphate | cytosol | - | EcHS_A3219 | -
GTP-CYCLOHYDRO-II-RXN: GTP cyclohydrolase II | 3 H2O + GTP → 2 H+ + diphosphate + 2,5-diamino-6-(5-phospho-D-ribosylamino)pyrimidin-4(3H)-one + formate | cytosol | - | EcHS_A1388 | -
RIBOFLAVIN-SYN-RXN: riboflavin synthase, alpha subunit | H+ + 2 6,7-dimethyl-8-(1-D-ribityl)lumazine → 5-amino-6-(D-ribitylamino)uracil + riboflavin | cytosol | - | (EcHS_A1742) or (EcHS_A0486) | -
RIBOFLAVINKIN-RXN: bifunctional riboflavin kinase and FAD synthetase | riboflavin + ATP → FMN + ADP + H+ | cytosol | - | EcHS_A0027 | -
FADSYN-RXN: bifunctional riboflavin kinase and FAD synthetase | FMN + H+ + ATP ⇌ FAD + diphosphate | cytosol | - | EcHS_A0027 | -
RXN-10058: 2,5-diamino-6-(5-phosphoribitylamino)pyrimidin-4(3H)-one deaminase | H+ + 2,5-diamino-6-(5-phospho-D-ribitylamino)pyrimidin-4(3H)-one + H2O → 5-amino-6-(5-phospho-D-ribitylamino)uracil + ammonium | cytosol | - | EcHS_A0485 | -